SRR9206144.asm1 (Gibbons-Lab/2021_microbiome_course_data): Oxidoreduction of electron transfer metabolites
Organism: an organism or community that the file does not name
3 reactions and 5 genes.
The model file names no subsystems; reactions are grouped by the subsystem or pathway that their identifiers have in BiGG, VMH, KEGG or MetaCyc, so a group may be only a fragment of its pathway.

1. FNRR3
   Oxidized ferredoxin + Hydrogen -> Reduced ferredoxin + 2 H+  (cytosol)
   Genes: k141_62_8 or k141_77_116

2. NADH dehydrogenase (ubiquinone-8 & 3.5 protons) (NADH6), EC 1.6.5.3
   4.5 H+ [cytosol] + Nicotinamide adenine dinucleotide - reduced [cytosol] + Ubiquinone-8 [cytosol] -> 3.5 H+ [extracellular space] + Nicotinamide adenine dinucleotide [cytosol] + Ubiquinol-8 [cytosol]
   Genes: k141_77_115 and k141_77_116 and k141_77_117

3. Succinyl-coA reductase (NADPH) (SSCOARy), EC 1.2.1.76
   H+ + Nicotinamide adenine dinucleotide phosphate - reduced + Succinyl-CoA <-> Coenzyme A + Nicotinamide adenine dinucleotide phosphate + Succinic semialdehyde  (cytosol)
   Genes: k141_41_13